Pathway: Metabolic pathways - Desulfosarcina ovata subsp. sediminis (part 4 of 8)
KEGG pathway dov01100
Organism: Desulfosarcina ovata subsp. sediminis (Prokaryotes > Bacteria > Thermodesulfobacteriota > Desulfosarcina)
Genes are placed on KEGG's reference pathway by orthology. The organism may not use every step.

C5 isoprenoid biosynthesis, non-mevalonate pathway (module M00096, partly present)
(3) 2-C-Methyl-D-erythritol 4-phosphate <=> 4-(Cytidine 5'-diphospho)-2-C-methyl-D-erythritol. 2-C-Methyl-D-erythritol 4-phosphate + CTP <=> 4-(Cytidine 5'-diphospho)-2-C-methyl-D-erythritol + Diphosphate (R05633, EC 2.7.7.60). Catalysed by 2-C-methyl-D-erythritol 4-phosphate cytidylyltransferase: ispD (DSCO28_07070).
(4) 4-(Cytidine 5'-diphospho)-2-C-methyl-D-erythritol <=> 2-Phospho-4-(cytidine 5'-diphospho)-2-C-methyl-D-erythritol. 4-(Cytidine 5'-diphospho)-2-C-methyl-D-erythritol + ATP <=> 2-Phospho-4-(cytidine 5'-diphospho)-2-C-methyl-D-erythritol + ADP (R05634, EC 2.7.1.148). Catalysed by 4-diphosphocytidyl-2-C-methyl-D-erythritol kinase: ispE (DSCO28_60700).
(5) 2-Phospho-4-(cytidine 5'-diphospho)-2-C-methyl-D-erythritol <=> 2-C-Methyl-D-erythritol 2,4-cyclodiphosphate. 2-Phospho-4-(cytidine 5'-diphospho)-2-C-methyl-D-erythritol <=> 2-C-Methyl-D-erythritol 2,4-cyclodiphosphate + CMP (R05637, EC 4.6.1.12). Catalysed by 2-C-methyl-D-erythritol 2,4-cyclodiphosphate synthase: ispF (DSCO28_06470).
(6) 2-C-Methyl-D-erythritol 2,4-cyclodiphosphate <=> 1-Hydroxy-2-methyl-2-butenyl 4-diphosphate. 2-C-Methyl-D-erythritol 2,4-cyclodiphosphate + 2 Reduced ferredoxin <=> 1-Hydroxy-2-methyl-2-butenyl 4-diphosphate + H2O + 2 Oxidized ferredoxin (R08689, EC 1.17.7.1). Catalysed by (E)-4-hydroxy-3-methylbut-2-enyl-diphosphate synthase: ispG (DSCO28_49800). Alternatively: 1-Hydroxy-2-methyl-2-butenyl 4-diphosphate + H2O + Oxidized flavodoxin <=> 2-C-Methyl-D-erythritol 2,4-cyclodiphosphate + Reduced flavodoxin (R10859, EC 1.17.7.3). Catalysed by (E)-4-hydroxy-3-methylbut-2-enyl-diphosphate synthase: ispG.
(7) 1-Hydroxy-2-methyl-2-butenyl 4-diphosphate <=> Isopentenyl diphosphate. Reaction R05884. No gene is listed for this step.
(8) Isopentenyl diphosphate <=> Dimethylallyl diphosphate (R01123, EC 5.3.3.2). Catalysed by isopentenyl-diphosphate Delta-isomerase: fni (DSCO28_49140).

Cobalamin biosynthesis, aerobic, uroporphyrinogen III => precorrin 2 => cobyrinate a,c-diamide (module M00925, partly present)
(1) Uroporphyrinogen III <=> Precorrin 2. Reaction R03194 (DSCO28_30640), as in step 1 of module M00924.
(2) Precorrin 2 <=> Precorrin 3A. S-Adenosyl-L-methionine + Precorrin 2 <=> S-Adenosyl-L-homocysteine + Precorrin 3A + H+ (R03948, EC 2.1.1.130). Catalysed by precorrin-2/cobalt-factor-2 C20-methyltransferase: cobI.
(3) Precorrin 3A <=> Precorrin 3B. Reaction R05217. No gene is listed for this step.
(4) Precorrin 3B <=> Precorrin 4. S-Adenosyl-L-methionine + Precorrin 3B <=> S-Adenosyl-L-homocysteine + Precorrin 4 (R05180, EC 2.1.1.131). Catalysed by precorrin-3B C17-methyltransferase / cobalt-factor III methyltransferase: DSCO28_10560.
(5) Precorrin 4 <=> Precorrin 5. S-Adenosyl-L-methionine + Precorrin 4 <=> S-Adenosyl-L-homocysteine + Precorrin 5 (R05181, EC 2.1.1.133). Catalysed by precorrin-4/cobalt-precorrin-4 C11-methyltransferase: cbiF_1, cbiF_2.
(6) Precorrin 5 <=> Precorrin 6X. Reaction R05219. No gene is listed for this step.
(7) Precorrin 6X <=> Precorrin 6Y. Reaction R05150. No gene is listed for this step.
(8) Precorrin 6Y <=> Precorrin 8X. 2 S-Adenosyl-L-methionine + Precorrin 6Y <=> 2 S-Adenosyl-L-homocysteine + Precorrin 8X + CO2 (R05149, EC 2.1.1.132). Catalysed by precorrin-6B C5,15-methyltransferase / cobalt-precorrin-6B C5,C15-methyltransferase: cbiET.
(9) Precorrin 8X <=> Hydrogenobyrinate (R05177, EC 5.4.99.61). Catalysed by precorrin-8X/cobalt-precorrin-8 methylmutase: cbiC.
(10) Hydrogenobyrinate <=> Hydrogenobyrinate a,c diamide. Hydrogenobyrinate + 2 L-Glutamine + 2 ATP + 2 H2O <=> Hydrogenobyrinate a,c diamide + 2 Orthophosphate + 2 L-Glutamate + 2 ADP (R05224, EC 6.3.5.9). Catalysed by cobyrinic acid a,c-diamide synthase: cbiA, cobB.
(11) Hydrogenobyrinate a,c diamide <=> Cob(II)yrinate a,c diamide. Hydrogenobyrinate a,c diamide + Cobalt ion + ATP + H2O <=> Cob(II)yrinate a,c diamide + Orthophosphate + ADP + H+ (R05227, EC 6.6.1.2). Catalysed by cobaltochelatase CobN: DSCO28_12450, DSCO28_12470, chlH (DSCO28_24870), DSCO28_24900, DSCO28_25040, DSCO28_25110, DSCO28_30050, DSCO28_30070, DSCO28_31360, DSCO28_31560, DSCO28_60220.

Methionine biosynthesis, aspartate => homoserine => methionine (module M00017, partly present)
(1) L-Aspartate <=> 4-Phospho-L-aspartate. Reaction R00480 (DSCO28_11930), as in step 1 of module M00527.
(2) 4-Phospho-L-aspartate <=> L-Aspartate 4-semialdehyde. Reaction R02291 (asd), as in step 2 of module M00527.
(3) L-Aspartate 4-semialdehyde <=> L-Homoserine. Reaction R01773 (hom), as in step 3 of module M00018. Alternatively: Reaction R01775 (hom), as in step 3 of module M00018.
(4) L-Homoserine <=> O-Succinyl-L-homoserine. Reaction R01777. No gene is listed for this step.
(5) O-Succinyl-L-homoserine <=> L-Cystathionine. Reaction R03260. No gene is listed for this step.
(6) From the product of step 3: L-Homoserine <=> O-Phospho-L-homoserine. Reaction R01771 (thrH), as in step 4 of module M00018.
(7) O-Phospho-L-homoserine <=> L-Cystathionine. Reaction R13363. No gene is listed for this step.
(8) L-Cystathionine <=> L-Homocysteine. L-Cystathionine + H2O <=> L-Homocysteine + Ammonia + Pyruvate (R01286, EC 4.4.1.13). Catalysed by cysteine-S-conjugate beta-lyase: DSCO28_51390.
(9) L-Homocysteine <=> L-Methionine. 5-Methyltetrahydrofolate + L-Homocysteine <=> Tetrahydrofolate + L-Methionine (R00946, EC 2.1.1.13). Catalysed by 5-methyltetrahydrofolate--homocysteine methyltransferase: DSCO28_34280.

Heme biosynthesis, plants and bacteria, glutamate => heme (module M00121, partly present)
(1) L-Glutamate <=> L-Glutamyl-tRNA(Glu). tRNA(Glu) + L-Glutamate + ATP <=> L-Glutamyl-tRNA(Glu) + Diphosphate + AMP (R05578, EC 6.1.1.17). Catalysed by glutamyl-tRNA synthetase: gltX_1 (DSCO28_22820), gltX_2 (DSCO28_49960).
(2) L-Glutamyl-tRNA(Glu) <=> (S)-4-Amino-5-oxopentanoate. L-Glutamyl-tRNA(Glu) + NADPH + H+ <=> (S)-4-Amino-5-oxopentanoate + tRNA(Glu) + NADP+ (R04109, EC 1.2.1.70). Catalysed by glutamyl-tRNA reductase: hemA (DSCO28_43200).
(3) (S)-4-Amino-5-oxopentanoate <=> 5-Aminolevulinate. 5-Aminolevulinate <=> (S)-4-Amino-5-oxopentanoate (R02272, EC 5.4.3.8). Catalysed by glutamate-1-semialdehyde 2,1-aminomutase: hemL (DSCO28_13270), DSCO28_39170, DSCO28_56510.
(4) 5-Aminolevulinate <=> Porphobilinogen. 2 5-Aminolevulinate <=> Porphobilinogen + 2 H2O (R00036, EC 4.2.1.24). Catalysed by porphobilinogen synthase: hemB (DSCO28_04570).
(5) Porphobilinogen <=> Hydroxymethylbilane. 4 Porphobilinogen + H2O <=> Hydroxymethylbilane + 4 Ammonia (R00084, EC 2.5.1.61). Catalysed by hydroxymethylbilane synthase: hemC (DSCO28_30650).
(6) Hydroxymethylbilane <=> Uroporphyrinogen III. Hydroxymethylbilane <=> Uroporphyrinogen III + H2O (R03165, EC 4.2.1.75). Catalysed by uroporphyrinogen III methyltransferase / synthase: DSCO28_30640.
(7) Uroporphyrinogen III <=> Coproporphyrinogen III. Uroporphyrinogen III <=> Coproporphyrinogen III + 4 CO2 (R03197, EC 4.1.1.37). Catalysed by uroporphyrinogen decarboxylase: DSCO28_05100, DSCO28_10870, DSCO28_16830, DSCO28_26930, DSCO28_70180.
(8) Coproporphyrinogen III <=> Protoporphyrinogen IX. Reaction R03220 or R06895. No gene is listed for this step.
(9) Protoporphyrinogen IX <=> Protoporphyrin. Reaction R03222 or R09489 or R12605. No gene is listed for this step.
(10) Protoporphyrin <=> Heme. Reaction R00310. No gene is listed for this step.

PreQ1 biosynthesis, GTP => 7-Aminomethyl-7-deazaguanine (module M00988, partly present)
(1) GTP <=> Formamidopyrimidine nucleoside triphosphate. Reaction R00428 (folE2), as in step 1 of module M00126.
(2) Formamidopyrimidine nucleoside triphosphate <=> 2,5-Diaminopyrimidine nucleoside triphosphate. Reaction R05046 (folE2), as in step 2 of module M00126.
(3) 2,5-Diaminopyrimidine nucleoside triphosphate <=> 2,5-Diamino-6-(5'-triphosphoryl-3',4'-trihydroxy-2'-oxopentyl)-amino-4-oxopyrimidine. Reaction R05048 (folE2), as in step 3 of module M00126.
(4) 2,5-Diamino-6-(5'-triphosphoryl-3',4'-trihydroxy-2'-oxopentyl)-amino-4-oxopyrimidine <=> 7,8-Dihydroneopterin 3'-triphosphate. Reaction R04639 (folE2), as in step 4 of module M00126.
(5) 7,8-Dihydroneopterin 3'-triphosphate <=> 6-Carboxy-5,6,7,8-tetrahydropterin. 7,8-Dihydroneopterin 3'-triphosphate + H2O <=> 6-Carboxy-5,6,7,8-tetrahydropterin + Acetaldehyde + Triphosphate (R09959, EC 4.1.2.50). Catalysed by 6-pyruvoyltetrahydropterin/6-carboxytetrahydropterin synthase: queD (DSCO28_40860).
(6) 6-Carboxy-5,6,7,8-tetrahydropterin <=> 7-Carboxy-7-carbaguanine. Reaction R10002. No gene is listed for this step.
(7) 7-Carboxy-7-carbaguanine <=> 7-Cyano-7-carbaguanine. 2 ATP + Ammonia + 7-Carboxy-7-carbaguanine <=> 2 AMP + 2 Diphosphate + 7-Cyano-7-carbaguanine (R09978, EC 6.3.4.20). Catalysed by 7-cyano-7-deazaguanine synthase: queC (DSCO28_08020).
(8) 7-Cyano-7-carbaguanine <=> 7-Aminomethyl-7-carbaguanine. 7-Aminomethyl-7-carbaguanine + 2 NADP+ <=> 7-Cyano-7-carbaguanine + 2 NADPH + 2 H+ (R07605, EC 1.7.1.13). Catalysed by 7-cyano-7-deazaguanine reductase: DSCO28_48530.

De novo pyrimidine biosynthesis, glutamine (+ PRPP) => UMP (module M00051, partly present)
(1) L-Glutamine <=> Carbamoyl phosphate. 2 ATP + L-Glutamine + HCO3- + H2O <=> 2 ADP + Orthophosphate + L-Glutamate + Carbamoyl phosphate (R00575, EC 6.3.5.5). Catalysed by carbamoyl-phosphate synthase large subunit: DSCO28_11160, carB (DSCO28_44530); carbamoyl-phosphate synthase small subunit: carA (DSCO28_44520).
(2) Carbamoyl phosphate <=> N-Carbamoyl-L-aspartate. Carbamoyl phosphate + L-Aspartate <=> Orthophosphate + N-Carbamoyl-L-aspartate (R01397, EC 2.1.3.2). Catalysed by aspartate carbamoyltransferase catalytic subunit: DSCO28_21050.
(3) N-Carbamoyl-L-aspartate <=> (S)-Dihydroorotate. (S)-Dihydroorotate + H2O <=> N-Carbamoyl-L-aspartate (R01993, EC 3.5.2.3). Catalysed by dihydroorotase: DSCO28_46560.
(4) (S)-Dihydroorotate <=> Orotate. (S)-Dihydroorotate + NAD+ <=> Orotate + H+ + NADH (R01869, EC 1.3.1.14). Catalysed by dihydroorotate dehydrogenase electron transfer subunit: pyrK (DSCO28_72300); dihydroorotate dehydrogenase (NAD+) catalytic subunit: pyrD (DSCO28_06850).
(5) Orotate + 5-Phospho-alpha-D-ribose 1-diphosphate <=> Orotidine 5'-phosphate. Orotidine 5'-phosphate + Diphosphate <=> Orotate + 5-Phospho-alpha-D-ribose 1-diphosphate (R01870, EC 2.4.2.10). Catalysed by orotate phosphoribosyltransferase: pyrE (DSCO28_40850).
(6) Orotidine 5'-phosphate <=> UMP. Orotidine 5'-phosphate <=> UMP + CO2 (R00965, EC 4.1.1.23). Catalysed by orotidine-5'-phosphate decarboxylase: pyrF (DSCO28_11940).

Pimeloyl-ACP biosynthesis, BioC-BioH pathway, malonyl-ACP => pimeloyl-ACP (module M00572, partly present)
(1) Malonyl-[acyl-carrier protein] <=> Malonyl-[acp] methyl ester. Reaction R09543. No gene is listed for this step.
(2) Malonyl-[acp] methyl ester <=> 3-Ketoglutaryl-[acp] methyl ester. Malonyl-[acp] methyl ester + Malonyl-[acyl-carrier protein] <=> 3-Ketoglutaryl-[acp] methyl ester + CO2 + Acyl-carrier protein (R10115, EC 2.3.1.179, 2.3.1.41). Catalysed by 3-oxoacyl-[acyl-carrier-protein] synthase I: DSCO28_21730; 3-oxoacyl-[acyl-carrier-protein] synthase II: fabF_1 (DSCO28_21790), DSCO28_21800, fabF-2 (DSCO28_49910), fabF_2 (DSCO28_69190).
(3) 3-Ketoglutaryl-[acp] methyl ester <=> 3-Hydroxyglutaryl-[acp] methyl ester. 3-Ketoglutaryl-[acp] methyl ester + NADPH + H+ <=> 3-Hydroxyglutaryl-[acp] methyl ester + NADP+ (R10116, EC 1.1.1.100). Catalysed by 3-oxoacyl-[acyl-carrier protein] reductase: DSCO28_15590, fabG_4 (DSCO28_16700), fabG_5 (DSCO28_21700), DSCO28_49930, fabG_7 (DSCO28_67870).
(4) 3-Hydroxyglutaryl-[acp] methyl ester <=> Enoylglutaryl-[acp] methyl ester. 3-Hydroxyglutaryl-[acp] methyl ester <=> Enoylglutaryl-[acp] methyl ester + H2O (R10117, EC 4.2.1.59). Catalysed by 3-hydroxyacyl-[acyl-carrier-protein] dehydratase: fabZ (DSCO28_19520), DSCO28_21750.
(5) Enoylglutaryl-[acp] methyl ester <=> Glutaryl-[acp] methyl ester. Reaction R10118. No gene is listed for this step.
(6) Glutaryl-[acp] methyl ester <=> 3-Ketopimeloyl-[acp] methyl ester. Glutaryl-[acp] methyl ester + Malonyl-[acyl-carrier protein] <=> 3-Ketopimeloyl-[acp] methyl ester + CO2 + Acyl-carrier protein (R10119, EC 2.3.1.179, 2.3.1.41). Catalysed by 3-oxoacyl-[acyl-carrier-protein] synthase I: DSCO28_21730; 3-oxoacyl-[acyl-carrier-protein] synthase II: fabF_1, DSCO28_21800, fabF-2, fabF_2.
(7) 3-Ketopimeloyl-[acp] methyl ester <=> 3-Hydroxypimeloyl-[acp] methyl ester. 3-Ketopimeloyl-[acp] methyl ester + NADPH + H+ <=> 3-Hydroxypimeloyl-[acp] methyl ester + NADP+ (R10120, EC 1.1.1.100). Catalysed by 3-oxoacyl-[acyl-carrier protein] reductase: DSCO28_15590, fabG_4, fabG_5, DSCO28_49930, fabG_7.
(8) 3-Hydroxypimeloyl-[acp] methyl ester <=> Enoylpimeloyl-[acp] methyl ester. 3-Hydroxypimeloyl-[acp] methyl ester <=> Enoylpimeloyl-[acp] methyl ester + H2O (R10121, EC 4.2.1.59). Catalysed by 3-hydroxyacyl-[acyl-carrier-protein] dehydratase: fabZ, DSCO28_21750.
(9) Enoylpimeloyl-[acp] methyl ester <=> Pimeloyl-[acyl-carrier protein] methyl ester. Reaction R10122. No gene is listed for this step.
(10) Pimeloyl-[acyl-carrier protein] methyl ester <=> Pimeloyl-[acyl-carrier protein]. Reaction R09725. No gene is listed for this step.

Pyrimidine deoxyribonucleotide biosynthesis, UDP => dTTP (module M00938, partly present)
(1) UDP <=> dUDP. Reaction R02018 (DSCO28_60440, DSCO28_68870), as in step 7 of module M00053.
(2) dUDP <=> dUTP. Reaction R02331 (ndk), as in step 8 of module M00053.
(3) dUTP <=> dUMP. dUTP + H2O <=> dUMP + Diphosphate (R02100, EC 3.6.1.23). Catalysed by dUTP diphosphatase: dut (DSCO28_57200).
(4) dUMP <=> dTMP. dUMP + 5,10-Methylenetetrahydrofolate <=> Dihydrofolate + dTMP (R02101, EC 2.1.1.45). Catalysed by thymidylate synthase: thyA (DSCO28_13110).
(5) dTMP <=> dTDP. ATP + dTMP <=> ADP + dTDP (R02094, EC 2.7.4.9). Catalysed by dTMP kinase: tmk (DSCO28_27170).
(6) dTDP <=> dTTP. ATP + dTDP <=> ADP + dTTP (R02093, EC 2.7.4.6). Catalysed by nucleoside-diphosphate kinase: ndk.

Pantothenate biosynthesis, valine/L-aspartate => pantothenate (module M00119, partly present)
(1) L-Valine <=> 3-Methyl-2-oxobutanoic acid. Reaction R01214 (ilvE, ilvK), as in step 5 of module M00019.
(2) 3-Methyl-2-oxobutanoic acid <=> 2-Dehydropantoate. 5,10-Methylenetetrahydrofolate + 3-Methyl-2-oxobutanoic acid + H2O <=> Tetrahydrofolate + 2-Dehydropantoate (R01226, EC 2.1.2.11). Catalysed by 3-methyl-2-oxobutanoate hydroxymethyltransferase: panB (DSCO28_47030).
(3) 2-Dehydropantoate <=> (R)-Pantoate. (R)-Pantoate + NADP+ <=> 2-Dehydropantoate + NADPH + H+ (R02472, EC 1.1.1.169). Catalysed by 2-dehydropantoate 2-reductase: DSCO28_15960, DSCO28_16010, DSCO28_17070, panE (DSCO28_47020), DSCO28_47800, DSCO28_47850.
(4) New starting compound: L-Aspartate <=> beta-Alanine. L-Aspartate <=> beta-Alanine + CO2 (R00489, EC 4.1.1.15). Catalysed by glutamate decarboxylase: DSCO28_17860.
(5) (R)-Pantoate + beta-Alanine <=> Pantothenate. ATP + (R)-Pantoate + beta-Alanine <=> AMP + Diphosphate + Pantothenate (R02473, EC 6.3.2.1). Catalysed by pantoate--beta-alanine ligase: panC (DSCO28_38510).

Methanogenesis, methylamine/dimethylamine/trimethylamine => methane (module M00563, partly present)
(1) Methylamine <=> 2-(Methylthio)ethanesulfonate. Reaction R09998. No gene is listed for this step.
(2) New starting compound: Dimethylamine <=> 2-(Methylthio)ethanesulfonate. Reaction R09999. No gene is listed for this step.
(3) New starting compound: Trimethylamine <=> 2-(Methylthio)ethanesulfonate. Trimethylamine + Coenzyme M <=> 2-(Methylthio)ethanesulfonate + Dimethylamine (R09124, EC 2.1.1.247, 2.1.1.250). Catalysed by trimethylamine corrinoid protein: mtbC_1 (DSCO28_26940), mtbC_2 (DSCO28_70170).
(4) 2-(Methylthio)ethanesulfonate + Coenzyme B <=> Methane + Coenzyme M 7-mercaptoheptanoylthreonine-phosphate heterodisulfide. Reaction R04541. No gene is listed for this step.
(5) Coenzyme M 7-mercaptoheptanoylthreonine-phosphate heterodisulfide <=> Coenzyme B. Coenzyme B + Coenzyme M + 2 Oxidized ferredoxin <=> Coenzyme M 7-mercaptoheptanoylthreonine-phosphate heterodisulfide + 2 Reduced ferredoxin + 2 H+ (R11931, EC 1.8.7.3). Catalysed by heterodisulfide reductase subunit A2: DSCO28_05430, DSCO28_11030, DSCO28_20160, DSCO28_20230, DSCO28_27560, DSCO28_27590, DSCO28_32240, DSCO28_36070, DSCO28_39880, DSCO28_66090; heterodisulfide reductase subunit B2: DSCO28_20260, DSCO28_27610; heterodisulfide reductase subunit C2: hdrC (DSCO28_20250), DSCO28_27600. Alternatively: Coenzyme B + Coenzyme M + 2 Coenzyme F420 + 2 Reduced ferredoxin + 2 H+ <=> Coenzyme M 7-mercaptoheptanoylthreonine-phosphate heterodisulfide + 2 Reduced coenzyme F420 + 2 Oxidized ferredoxin (R11928, EC 1.8.98.4). Catalysed by heterodisulfide reductase subunit A2: DSCO28_05430, DSCO28_11030, DSCO28_20160, DSCO28_20230, DSCO28_27560, DSCO28_27590, DSCO28_32240, DSCO28_36070, DSCO28_39880, DSCO28_66090; heterodisulfide reductase subunit B2: DSCO28_20260, DSCO28_27610; heterodisulfide reductase subunit C2: hdrC, DSCO28_27600. Alternatively: Coenzyme B + Coenzyme M + 2 Reduced ferredoxin + 2 H+ <=> Coenzyme M 7-mercaptoheptanoylthreonine-phosphate heterodisulfide + 2 Oxidized ferredoxin + 2 Hydrogen (R11943, EC 1.8.98.5). Catalysed by heterodisulfide reductase subunit A2: DSCO28_05430, DSCO28_11030, DSCO28_20160, DSCO28_20230, DSCO28_27560, DSCO28_27590, DSCO28_32240, DSCO28_36070, DSCO28_39880, DSCO28_66090; heterodisulfide reductase subunit B2: DSCO28_20260, DSCO28_27610; heterodisulfide reductase subunit C2: hdrC, DSCO28_27600; F420-non-reducing hydrogenase iron-sulfur subunit: DSCO28_11040, DSCO28_14250, DSCO28_20170, DSCO28_20240, hdrG_1 (DSCO28_27570), DSCO28_27640, hdrG_2 (DSCO28_36080), DSCO28_39870, DSCO28_66100. Alternatively: Coenzyme B + Coenzyme M + 2 Reduced ferredoxin + 2 CO2 + 2 H+ <=> Coenzyme M 7-mercaptoheptanoylthreonine-phosphate heterodisulfide + 2 Oxidized ferredoxin + 2 Formate (R11944, EC 1.8.98.6). Catalysed by formate dehydrogenase (coenzyme F420) beta subunit: DSCO28_27580, DSCO28_27830, DSCO28_36090; heterodisulfide reductase subunit A2: DSCO28_05430, DSCO28_11030, DSCO28_20160, DSCO28_20230, DSCO28_27560, DSCO28_27590, DSCO28_32240, DSCO28_36070, DSCO28_39880, DSCO28_66090; heterodisulfide reductase subunit B2: DSCO28_20260, DSCO28_27610; heterodisulfide reductase subunit C2: hdrC, DSCO28_27600; F420-non-reducing hydrogenase iron-sulfur subunit: DSCO28_11040, DSCO28_14250, DSCO28_20170, DSCO28_20240, hdrG_1, DSCO28_27640, hdrG_2, DSCO28_39870, DSCO28_66100; formate dehydrogenase (coenzyme F420) alpha subunit: DSCO28_26720, DSCO28_48980, DSCO28_65560.

Ubiquinone biosynthesis, O2-independent, prokaryotes, chorismate (+ polyprenyl-PP) => ubiquinol (module M00989, partly present)
(1) Chorismate <=> 4-Hydroxybenzoate. Reaction R01302. No gene is listed for this step.
(2) 4-Hydroxybenzoate + all-trans-Polyprenyl diphosphate <=> 4-Hydroxy-3-polyprenylbenzoate. all-trans-Polyprenyl diphosphate + 4-Hydroxybenzoate <=> 4-Hydroxy-3-polyprenylbenzoate + Diphosphate (R05000, EC 2.5.1.39). Catalysed by 4-hydroxybenzoate polyprenyltransferase: DSCO28_01290.
(3) 4-Hydroxy-3-polyprenylbenzoate <=> 2-Polyprenylphenol. 2-Polyprenylphenol + CO2 <=> 4-Hydroxy-3-polyprenylbenzoate (R04985, EC 4.1.1.98). Catalysed by flavin prenyltransferase: ubiX_1 (DSCO28_49090), ubiX_2 (DSCO28_53370).
(4) 2-Polyprenylphenol <=> 2-Polyprenyl-6-hydroxyphenol. Reaction R13439. No gene is listed for this step.
(5) 2-Polyprenyl-6-hydroxyphenol <=> 2-Polyprenyl-6-methoxyphenol. 2-Polyprenyl-6-hydroxyphenol + S-Adenosyl-L-methionine <=> 2-Polyprenyl-6-methoxyphenol + S-Adenosyl-L-homocysteine (R08769, EC 2.1.1.222). Catalysed by 2-polyprenyl-6-hydroxyphenyl methylase / 3-demethylubiquinone-9 3-methyltransferase: ubiG (DSCO28_45360).
(6) 2-Polyprenyl-6-methoxyphenol <=> 2-Methoxy-6-all-trans-polyprenyl-1,4-benzoquinol. Reaction R13440. No gene is listed for this step.
(7) 2-Methoxy-6-all-trans-polyprenyl-1,4-benzoquinol <=> 5-Methoxy-2-methyl-3-(all-trans-polyprenyl)benzene-1,4-diol. S-Adenosyl-L-methionine + 2-Methoxy-6-all-trans-polyprenyl-1,4-benzoquinol <=> S-Adenosyl-L-homocysteine + 5-Methoxy-2-methyl-3-(all-trans-polyprenyl)benzene-1,4-diol (R09737, EC 2.1.1.201). Catalysed by demethylmenaquinone methyltransferase / 2-methoxy-6-polyprenyl-1,4-benzoquinol methylase: ubiE_1 (DSCO28_40880), ubiE_2 (DSCO28_45370).
(8) 5-Methoxy-2-methyl-3-(all-trans-polyprenyl)benzene-1,4-diol <=> 3-Demethylubiquinol. Reaction R13441. No gene is listed for this step.
(9) 3-Demethylubiquinol <=> Ubiquinol. S-Adenosyl-L-methionine + 3-Demethylubiquinol <=> S-Adenosyl-L-homocysteine + Ubiquinol (R12657, EC 2.1.1.64). Catalysed by 2-polyprenyl-6-hydroxyphenyl methylase / 3-demethylubiquinone-9 3-methyltransferase: ubiG.

Methylcitrate cycle (module M00982, partly present)
(1) Oxaloacetate + Propanoyl-CoA <=> 2-Methylcitrate. 2-Methylcitrate + CoA <=> Propanoyl-CoA + Oxaloacetate + H2O (R00931, EC 2.3.3.5). Catalysed by 2-methylcitrate synthase: DSCO28_35940.
(2) 2-Methylcitrate <=> 2-Methyl-trans-aconitate. Reaction R11263. No gene is listed for this step.
(3) 2-Methyl-trans-aconitate <=> (Z)-But-2-ene-1,2,3-tricarboxylate. Reaction R11264. No gene is listed for this step.
(4) (Z)-But-2-ene-1,2,3-tricarboxylate <=> (2S,3R)-3-Hydroxybutane-1,2,3-tricarboxylate. (2S,3R)-3-Hydroxybutane-1,2,3-tricarboxylate <=> (Z)-But-2-ene-1,2,3-tricarboxylate + H2O (R04425, EC 4.2.1.99). Catalysed by aconitate hydratase A / 2-methylisocitrate dehydratase: acoA_2.
(5) (2S,3R)-3-Hydroxybutane-1,2,3-tricarboxylate <=> Succinate. Reaction R00409. No gene is listed for this step.
(6) Succinate <=> Fumarate. Reaction R02164 (sdhA, DSCO28_22290, DSCO28_22270), as in step 8 of module M00009.
(7) Fumarate <=> (S)-Malate. Reaction R01082 (DSCO28_33690), as in step 9 of module M00009.
(8) (S)-Malate <=> Oxaloacetate. Reaction R00342 (DSCO28_00250, mdh), as in step 10 of module M00009.

ADP-LDmanHep biosynthesis, sedoheptulose-7P => ADP-LDmanHep (module M00064, partly present)
(1) Sedoheptulose 7-phosphate <=> D-glycero-beta-D-manno-Heptose 7-phosphate (R05645, EC 5.3.1.28). Catalysed by D-sedoheptulose 7-phosphate isomerase: gmhA1 (DSCO28_72200).
(2) D-glycero-beta-D-manno-Heptose 7-phosphate <=> D-glycero-beta-D-manno-Heptose 1,7-bisphosphate. ATP + D-glycero-beta-D-manno-Heptose 7-phosphate <=> ADP + D-glycero-beta-D-manno-Heptose 1,7-bisphosphate (R05646, EC 2.7.1.167). Catalysed by D-beta-D-heptose 7-phosphate kinase / D-beta-D-heptose 1-phosphate adenosyltransferase: hldE (DSCO28_72210).
(3) D-glycero-beta-D-manno-Heptose 1,7-bisphosphate <=> D-glycero-beta-D-manno-Heptose 1-phosphate. D-glycero-beta-D-manno-Heptose 1,7-bisphosphate + H2O <=> D-glycero-beta-D-manno-Heptose 1-phosphate + Orthophosphate (R05647, EC 3.1.3.82). Catalysed by D-glycero-D-manno-heptose 1,7-bisphosphate phosphatase: DSCO28_25800.
(4) D-glycero-beta-D-manno-Heptose 1-phosphate <=> ADP-D-glycero-beta-D-manno-heptose. ATP + D-glycero-beta-D-manno-Heptose 1-phosphate <=> Diphosphate + ADP-D-glycero-beta-D-manno-heptose (R05644, EC 2.7.7.70). Catalysed by D-beta-D-heptose 7-phosphate kinase / D-beta-D-heptose 1-phosphate adenosyltransferase: hldE.
(5) ADP-D-glycero-beta-D-manno-heptose <=> ADP-L-glycero-beta-D-manno-heptose. Reaction R05176. No gene is listed for this step.

Benzoyl-CoA degradation, benzoyl-CoA => 3-hydroxypimeloyl-CoA (module M00541, partly present)
(1) Benzoyl-CoA => Cyclohexa-1,5-diene-1-carbonyl-CoA. Benzoyl-CoA + Reduced ferredoxin + 2 ATP + 2 H2O <=> Cyclohexa-1,5-diene-1-carbonyl-CoA + Oxidized ferredoxin + 2 Orthophosphate + 2 ADP (R02451, EC 1.3.7.8). Catalysed by benzoyl-CoA reductase subunit C: hadC (DSCO28_15710); benzoyl-CoA reductase subunit B: DSCO28_15720. Alternatively: Benzoyl-CoA + Reduced acceptor <=> Cyclohexa-1,5-diene-1-carbonyl-CoA + Acceptor (R10961, EC 1.3.-.-). Catalysed by benzoyl-CoA reductase subunit BamB: DSCO28_20210.
(2) Cyclohexa-1,5-diene-1-carbonyl-CoA <=> 6-Hydroxycyclohex-1-ene-1-carbonyl-CoA. Cyclohexa-1,5-diene-1-carbonyl-CoA + H2O <=> 6-Hydroxycyclohex-1-ene-1-carbonyl-CoA (R05597, EC 4.2.1.100). Catalysed by cyclohexa-1,5-dienecarbonyl-CoA hydratase: DSCO28_67900.
(3) 6-Hydroxycyclohex-1-ene-1-carbonyl-CoA <=> 6-Oxocyclohex-1-ene-1-carbonyl-CoA. 6-Hydroxycyclohex-1-ene-1-carbonyl-CoA + NAD+ <=> 6-Oxocyclohex-1-ene-1-carbonyl-CoA + NADH + H+ (R05581, EC 1.1.1.368). Catalysed by 6-hydroxycyclohex-1-ene-1-carbonyl-CoA dehydrogenase: DSCO28_32420, DSCO28_67890.
(4) 6-Oxocyclohex-1-ene-1-carbonyl-CoA <=> 3-Hydroxypimeloyl-CoA. 6-Oxocyclohex-1-ene-1-carbonyl-CoA + 2 H2O <=> 3-Hydroxypimeloyl-CoA (R05594, EC 3.7.1.21). Catalysed by 6-oxocyclohex-1-ene-carbonyl-CoA hydrolase: DSCO28_32430, DSCO28_67880.

Molybdenum cofactor biosynthesis, GTP => molybdenum cofactor (module M00880, partly present)
(1) GTP <=> (8S)-3',8-Cyclo-7,8-dihydroguanosine 5'-triphosphate. GTP + S-Adenosyl-L-methionine + Reduced acceptor <=> (8S)-3',8-Cyclo-7,8-dihydroguanosine 5'-triphosphate + 5'-Deoxyadenosine + L-Methionine + Acceptor (R09394, EC 4.1.99.22). Catalysed by GTP 3',8-cyclase: moaA_1 (DSCO28_16090), moaA_2 (DSCO28_30630).
(2) (8S)-3',8-Cyclo-7,8-dihydroguanosine 5'-triphosphate <=> Precursor Z. (8S)-3',8-Cyclo-7,8-dihydroguanosine 5'-triphosphate + H2O <=> Precursor Z + Diphosphate (R11372, EC 4.6.1.17). Catalysed by cyclic pyranopterin monophosphate synthase: DSCO28_45920.
(3) Precursor Z <=> Molybdopterin. Reaction R09395. No gene is listed for this step.
(4) Molybdopterin <=> Adenylated molybdopterin. ATP + Molybdopterin <=> Diphosphate + Adenylated molybdopterin (R09726, EC 2.7.7.75). Catalysed by molybdopterin adenylyltransferase: mobB (DSCO28_45950).
(5) Adenylated molybdopterin <=> Molybdoenzyme molybdenum cofactor. Adenylated molybdopterin + Molybdate <=> Molybdoenzyme molybdenum cofactor + AMP + H2O (R09735, EC 2.10.1.1). Catalysed by molybdopterin molybdotransferase: DSCO28_16080, moeA1 (DSCO28_29430), moeA_1 (DSCO28_54210), DSCO28_54220, moeA_2 (DSCO28_65970), moeA_3 (DSCO28_66000), DSCO28_66140.

Menaquinone biosynthesis, modified futalosine pathway (module M00931, partly present)
(1) Chorismate <=> 3-[(1-Carboxyvinyl)oxy]benzoate. Chorismate <=> 3-[(1-Carboxyvinyl)oxy]benzoate + H2O (R10666, EC 4.2.1.151). Catalysed by chorismate dehydratase: DSCO28_01320.
(2) 3-[(1-Carboxyvinyl)oxy]benzoate <=> 6-Amino-6-deoxyfutalosine. S-Adenosyl-L-methionine + 3-[(1-Carboxyvinyl)oxy]benzoate + H2O <=> 6-Amino-6-deoxyfutalosine + L-Methionine + HCO3- (R10667, EC 2.5.1.120). Catalysed by aminodeoxyfutalosine synthase: mqnE (DSCO28_01310).
(3) 6-Amino-6-deoxyfutalosine <=> Dehypoxanthine futalosine. Reaction R10668. No gene is listed for this step.
(4) Dehypoxanthine futalosine <=> Cyclic dehypoxanthine futalosine. Dehypoxanthine futalosine + S-Adenosyl-L-methionine <=> Cyclic dehypoxanthine futalosine + 5'-Deoxyadenosine + L-Methionine (R08588, EC 1.21.98.1). Catalysed by cyclic dehypoxanthinyl futalosine synthase: mqnC (DSCO28_01330).
(5) Cyclic dehypoxanthine futalosine <=> 1,4-Dihydroxy-6-naphthoate. Cyclic dehypoxanthine futalosine <=> 1,4-Dihydroxy-6-naphthoate + Glycerone (R08589, EC 4.1.99.29). Catalysed by 5,8-dihydroxy-2-naphthoate synthase: mqnD (DSCO28_01270).

Lysine degradation, bacteria, L-lysine => succinate (module M00956, partly present)
(1) L-Lysine <=> Cadaverine. Reaction R00462. No gene is listed for this step.
(2) Cadaverine <=> 5-Aminopentanal. Cadaverine + 2-Oxoglutarate <=> 5-Aminopentanal + L-Glutamate (R12214, EC 2.6.1.82). Catalysed by putrescine aminotransferase: patA (DSCO28_58030).
(3) 5-Aminopentanal <=> 5-Aminopentanoate. Reaction R12215. No gene is listed for this step.
(4) 5-Aminopentanoate <=> 5-Oxopentanoate. 5-Aminopentanoate + 2-Oxoglutarate <=> 5-Oxopentanoate + L-Glutamate (R02274, EC 2.6.1.48). Catalysed by 4-aminobutyrate aminotransferase / (S)-3-amino-2-methylpropionate transaminase / 5-aminovalerate transaminase: gabT.
(5) 5-Oxopentanoate <=> Glutarate. 5-Oxopentanoate + NAD+ + H2O <=> Glutarate + NADH + H+ (R02401, EC 1.2.1.20). Catalysed by succinate-semialdehyde dehydrogenase / glutarate-semialdehyde dehydrogenase: gabD.
(6) Glutarate + 2-Oxoglutarate <=> (S)-2-Hydroxyglutarate + Succinate. Reaction R12216. No gene is listed for this step.
(7) (S)-2-Hydroxyglutarate <=> 2-Oxoglutarate. (S)-2-Hydroxyglutarate + Quinone <=> 2-Oxoglutarate + Hydroquinone (R12217, EC 1.1.5.13). Catalysed by (S)-2-hydroxyglutarate dehydrogenase: DSCO28_56350.

Thiamine biosynthesis, archaea, AIR (+ NAD+) => TMP/TPP (module M00896, partly present)
(1) Glycine + NAD+ <=> ADP-5-ethyl-4-methylthiazole-2-carboxylate. NAD+ + Glycine + Hydrogen sulfide <=> Nicotinamide + ADP-5-ethyl-4-methylthiazole-2-carboxylate + 3 H2O (R12026, EC 2.4.2.59). Catalysed by sulfide-dependent adenosine diphosphate thiazole synthase: DSCO28_45120.
(2) ADP-5-ethyl-4-methylthiazole-2-carboxylate <=> 2-(2-Carboxy-4-methylthiazol-5-yl)ethyl phosphate. Reaction R10711. No gene is listed for this step.
(3) New starting compound: Aminoimidazole ribotide <=> 4-Amino-2-methyl-5-(phosphooxymethyl)pyrimidine. Aminoimidazole ribotide + S-Adenosyl-L-methionine <=> 4-Amino-2-methyl-5-(phosphooxymethyl)pyrimidine + 5'-Deoxyadenosine + L-Methionine + Formate + CO (R03472, EC 4.1.99.17). Catalysed by phosphomethylpyrimidine synthase: thiC (DSCO28_24570).
